Aminoacyl-tRNA biosynthesis in Chlamydia psittaci 01DC12
Subsystem of Path2Models BMID000000142128, a genome-scale metabolic model of Chlamydia psittaci 01DC12. It holds 22 reactions and 23 genes.
The model assigns no subsystems; reactions are grouped by the KEGG pathway of their KEGG reaction, so a group may be only a fragment of its pathway. Arrows are two-way because the pipeline did not curate directions.

1. 10-Formyltetrahydrofolate:L-methionyl-tRNA N-formyltransferase (MNXR55425_i), EC 2.1.2.9
   (6S)-5,6,7,8-tetrahydrofolate + N-formylmethionyl-tRNA(fMet) <=> 10-formyltetrahydrofolate(2-) + Met-tRNA(Met)  (intracellular)
   Genes: BN356_0961
   KEGG R03940

2. L-Methionine:tRNAMet ligase (AMP-forming) (MNXR48613_i), EC 6.1.1.10
   H(+) + diphosphate(3-) + AMP + Met-tRNA(Met) <=> ATP + L-methionine zwitterion + tRNA(Met)  (intracellular)
   Genes: BN356_6381
   KEGG R03659

3. L-Cysteine:tRNA(Cys) ligase (AMP-forming) (MNXR55176_i), EC 6.1.1.16
   H(+) + ATP + L-cysteine zwitterion + tRNA(Cys) <=> diphosphate(3-) + AMP + L-cysteinyl-tRNA(Cys)  (intracellular)
   Genes: BN356_8251
   KEGG R03650

4. L-glutamate:tRNA(Glu) ligase (AMP-forming) (MNXR48752_i), EC 6.1.1.17, 6.1.1.24
   ATP + L-glutamate + tRNA(Glu) <=> diphosphate(3-) + AMP + L-glutamyl-tRNA(Glu)  (intracellular)
   Genes: BN356_1901
   KEGG R05578

5. Glu-tRNA(Gln):L-glutamine amido-ligase(ADP-forming) (MNXR59559_i), EC 6.3.5.7
   H2O + ATP + L-glutamine zwitterion + L-glutamyl-tRNA(Glu) <=> 2 H(+) + ADP + L-glutamate + Gln-tRNA(Gln) + phosphate  (intracellular)
   Genes: BN356_2911 or BN356_2921 or BN356_2931
   KEGG R03905

6. Asp-tRNA(Asn):L-glutamine amido-ligase (ADP-forming) (MNXR36000_i), EC 6.3.5.6
   H2O + ATP + L-glutamine zwitterion + L-aspartyl-tRNA(Asn) <=> 2 H(+) + ADP + L-glutamate + Asn-tRNA(Asn) + phosphate  (intracellular)
   Genes: BN356_2911 or BN356_2921 or BN356_2931
   KEGG R04212

7. L-Isoleucine:tRNA(Ile) ligase (AMP-forming) (MNXR48610_i), EC 6.1.1.5
   H(+) + diphosphate(3-) + AMP + L-isoleucyl-tRNA(Ile) <=> L-isoleucine zwitterion + ATP + tRNA(Ile)  (intracellular)
   Genes: BN356_6511
   KEGG R03656

8. L-Histidine:tRNA(His) ligase (AMP-forming) (MNXR48609_i), EC 6.1.1.21
   H(+) + diphosphate(3-) + AMP + L-histidyl-tRNA(His) <=> L-histidine zwitterion + ATP + tRNA(His)  (intracellular)
   Genes: BN356_0821
   KEGG R03655

9. L-Phenylalanine:tRNA(Ala) ligase (AMP-forming) (MNXR48614_i), EC 6.1.1.20
   H(+) + diphosphate(3-) + AMP + L-phenylalanyl-tRNA(Phe) <=> ATP + tRNA(Phe) + L-phenylalanine  (intracellular)
   Genes: BN356_1531 or BN356_7591
   KEGG R03660

10. L-Arginine:tRNA(Arg) ligase (AMP-forming) (MNXR48603_i), EC 6.1.1.19
   2 H(+) + diphosphate(3-) + AMP + Arg-tRNA(Arg) <=> ATP + L-argininium(1+) + tRNA(Arg)  (intracellular)
   Genes: BN356_1801
   KEGG R03646

11. glycine:tRNA(Gly) ligase (AMP-forming) (MNXR48608_i), EC 6.1.1.14
   H(+) + diphosphate(3-) + AMP + glycyl-tRNA(Gly) <=> glycine + ATP + tRNA(Gly)  (intracellular)
   Genes: BN356_8111
   KEGG R03654

12. L-Aspartate:tRNA(Asp) ligase (AMP-forming) (MNXR55086_i), EC 6.1.1.12, 6.1.1.23
   ATP + L-aspartate(1-) + tRNA(Asp) <=> diphosphate(3-) + AMP + L-aspartyl-tRNA(Asn)  (intracellular)
   Genes: BN356_0831
   KEGG R05577

13. L-Serine:tRNA(Ser) ligase (AMP-forming) (MNXR48615_i), EC 6.1.1.11
   H(+) + diphosphate(3-) + AMP + L-seryl-tRNA(Ser) <=> ATP + L-serine + tRNA(Ser)  (intracellular)
   Genes: BN356_8861
   KEGG R03662

14. L-serine:tRNASec ligase (AMP-forming) (MNXR60695_i), EC 6.1.1.11
   H(+) + ATP + L-serine + tRNA(Sec) <=> diphosphate(3-) + AMP + L-seryl-tRNA(Sec)  (intracellular)
   Genes: BN356_8861
   KEGG R08218

15. L-Valine:tRNAVal ligase (AMP-forming) (MNXR50045_i), EC 6.1.1.9
   H(+) + diphosphate(3-) + AMP + L-valyl-tRNA(Val) <=> L-valine zwitterion + ATP + tRNA(Val)  (intracellular)
   Genes: BN356_6661
   KEGG R03665

16. L-Alanine:tRNA(Ala) ligase (AMP-forming) (MNXR39686_i), EC 6.1.1.7
   H(+) + diphosphate(3-) + AMP + Ala-tRNA(Ala) <=> ATP + L-alanine zwitterion + tRNA(Ala)  (intracellular)
   Genes: BN356_8611
   KEGG R03038

17. L-Lysine:tRNALys ligase (AMP-forming) (MNXR55679_i), EC 6.1.1.6
   H(+) + ATP + L-lysinium(1+) + MNXM95609 <=> diphosphate(3-) + AMP + L-lysyl-tRNA(Lys)  (intracellular)
   Genes: BN356_8261
   KEGG R03658

18. L-Leucine:tRNA(Leu) ligase (AMP-forming) (MNXR48611_i), EC 6.1.1.4
   H(+) + diphosphate(3-) + AMP + Leu-tRNA(Leu) <=> L-leucine zwitterion + ATP + tRNA(Leu)  (intracellular)
   Genes: BN356_6021
   KEGG R03657

19. L-Threonine:tRNA(Thr) ligase (AMP-forming) (MNXR48616_i), EC 6.1.1.3
   H(+) + diphosphate(3-) + AMP + L-threonyl-tRNA(Thr) <=> L-threonine zwitterion + ATP + tRNA(Thr)  (intracellular)
   Genes: BN356_9471
   KEGG R03663

20. L-Tryptophan -tRNA(Trp) ligase (AMP-forming) (MNXR48617_i), EC 6.1.1.2
   H(+) + diphosphate(3-) + AMP + L-tryptophyl-tRNA(Trp) <=> ATP + tRNA(Trp) + L-tryptophan zwitterion  (intracellular)
   Genes: BN356_9511
   KEGG R03664

21. L-Tyrosine:tRNA(Tyr) ligase (AMP-forming) (MNXR39679_i), EC 6.1.1.1
   H(+) + diphosphate(3-) + AMP + L-tyrosyl-tRNA(Tyr) <=> ATP + L-tyrosine zwitterion + tRNA(Tyr)  (intracellular)
   Genes: BN356_4271
   KEGG R02918

22. L-proline:tRNA(Pro) ligase (AMP-forming) (MNXR39691_i), EC 6.1.1.15
   H(+) + diphosphate(3-) + AMP + L-prolyl-tRNA(Pro) <=> L-proline + ATP + tRNA(Pro)  (intracellular)
   Genes: BN356_2511
   KEGG R03661

Genes: BN356_0961, BN356_1901, BN356_6511, BN356_0821, BN356_1531, BN356_7591, BN356_1801, BN356_8251, BN356_8111, BN356_0831, BN356_8861, BN356_6381, BN356_6661, BN356_8611, BN356_8261, BN356_6021, BN356_9471, BN356_9511, BN356_4271, BN356_2511, BN356_2911, BN356_2921, BN356_2931